Inositol phosphate metabolism in Neisseria elongata
Subsystem of 495.31 (emmamglass/PATHGENN), a genome-scale metabolic model of Neisseria elongata. It holds 3 reactions and 3 genes.
The model file names no subsystems; reactions are grouped by the subsystem or pathway that their identifiers have in BiGG, VMH, KEGG or MetaCyc, so a group may be only a fragment of its pathway.
Identifiers like nel:NELON_05145 are KEGG genes, often of other species, which seem to stand in for this genome's matching genes.

reaction | equation | compartment | EC | gene rule | PMID
1D-myo-Inositol 1-phosphate phosphohydrolase | Inositol 1-phosphate + H2O => L-Inositol + Phosphate | cytosol | 3.1.3.25 | nel:NELON_05145 or nel:NELON_00115 | -
1D-myo-Inositol 4-phosphate phosphohydrolase | Inositol 4-phosphate + H2O => Phosphate + L-Inositol | cytosol | 3.1.3.25 | nel:NELON_05145 or nel:NELON_00115 | -
D-Chiro-Inositol:Nad+ Oxidoreductase | (+)-chiro-inositol + NAD <=> (2R,3R,4S,5S,6R)-2,3,4,5,6-pentahydroxycyclohexanone + NADH + H+ | cytosol | 1.1.1.18, 1.1.1.369 | agv:OJF2_43990 | -